43770.575 (emmamglass/PATHGENN): Propanoate metabolism
Organism: Corynebacterium striatum
7 reactions and 9 genes.
The model file names no subsystems; reactions are grouped by the subsystem or pathway that their identifiers have in BiGG, VMH, KEGG or MetaCyc, so a group may be only a fragment of its pathway.
The model names genes by KEGG entries, such as cstr:CBE89_10855. These are probably homologs, not this organism's own genes.

reaction | equation | compartment | EC | gene rule | PMID
(2S,3R)-3-Hydroxybutane-1,2,3-tricarboxylate pyruvate-lyase | Methylisocitrate ⇌ Succinate + Pyruvate | cytosol | 4.1.3.30 | cstr:CBE89_10855 | -
2-Hydroxybutyrate:NAD+ oxidoreductase | 2-Hydroxybutyrate + NAD ⇌ NADH + H+ + 2-Oxobutyrate | cytosol | 1.1.1.27 | csp:WM42_0003 or cstr:CBE89_01975 | -
2-Oxobutanoate formate lyase | CoA + 2-Oxobutyrate ⇌ Formate + Propionyl-CoA | cytosol | 2.3.1.-, 2.3.1.54 | cstr:CBE89_03445 or cstr:CBE89_03450 | -
PTAALT-RXN | Phosphate + Propionyl-CoA ⇌ Propionyl phosphate + CoA | cytosol | 2.3.1.-, 2.3.1.222, 2.3.1.8 | cstr:CBE89_02510 | -
ATP:propanoate phosphotransferase | Propionate + ATP ⇌ ADP + Propionyl phosphate | cytosol | 2.7.2.1, 2.7.2.15 | cstr:CBE89_02515 | -
Propanoyl-Coa:Oxaloacetate C-Propanoyltransferase | H2O + Oxaloacetate + Propionyl-CoA → CoA + H+ + 2-Methylcitrate | cytosol | 2.3.3.5, 4.1.3.31 | cstr:CBE89_10850 | -
2-Hydroxybutane-1,2,3-tricarboxylate hydro-lyase | 2-Methylcitrate ⇌ cis-2-Methylaconitate + H2O | cytosol | 4.2.1.79 | cstr:CBE89_10860 | -